Lipopolysaccharide biosynthesis in Candidatus Nitrospira defluvii
Subsystem of Path2Models BMID000000141150, a genome-scale metabolic model of Candidatus Nitrospira defluvii. It holds 17 reactions and 23 genes.
The model assigns no subsystems; reactions are grouped by the KEGG pathway of their KEGG reaction, so a group may be only a fragment of its pathway. Arrows are two-way because the pipeline did not curate directions.

1. D-glycero-beta-D-manno-heptose-7-phosphate aldose-ketose-isomerase, EC 5.3.1.28
   sedoheptulose 7-phosphate(2-) ⇌ D-glycero-beta-D-manno-heptose 7-phosphate  (intracellular)
   Genes: NIDE4313

2. R05146, EC 2.3.1.-
   (KDO)2-(lauroyl)-lipid IVA + holo-[acyl-carrier protein] ⇌ a dodecanoyl-[acp] + (KDO)2-lipid IVA  (intracellular)
   Genes: NIDE1500 or MetaCyc_GI4U_1478_MONOMER

3. CMP-3-deoxy-D-manno-oct-2-ulosonate:(KDO)-lipid IVA 3-deoxy-D-manno-oct-2-ulosonate transferase, EC 2.4.99.13
   H(+) + CMP + (KDO)2-lipid IVA ⇌ (KDO)-lipid IVA + CMP-3-deoxy-D-manno-octulosonate  (intracellular)
   Genes: NIDE3033

4. CTP:3-deoxy-D-manno-octulosonate cytidylyltransferase, EC 2.7.7.38
   H(+) + diphosphate(3-) + CMP-3-deoxy-D-manno-octulosonate ⇌ CTP(3-) + 3-deoxy-D-manno-octulosonate  (intracellular)
   Genes: NIDE2554 or MetaCyc_GI4U_2509_MONOMER

5. 3-Deoxy-D-manno-octulosonate-8-phosphate 8-phosphohydrolase, EC 3.1.3.45
   phosphate + 3-deoxy-D-manno-octulosonate ⇌ 8-phosphonato-3-deoxy-D-manno-oct-2-ulosonate(3-) + H2O  (intracellular)
   Genes: NIDE2985 or MetaCyc_GI4U_2929_MONOMER

6. phosphoenolpyruvate:D-arabinose-5-phosphate C-(1-carboxyvinyl)transferase (phosphate-hydrolysing, 2-carboxy-2-oxoethyl-forming), EC 2.5.1.55, 4.1.2.16
   D-arabinose 5-phosphate + H2O + phosphoenolpyruvate ⇌ 8-phosphonato-3-deoxy-D-manno-oct-2-ulosonate(3-) + phosphate  (intracellular)
   Genes: NIDE2556 or MetaCyc_GI4U_2511_MONOMER

7. CMP-3-deoxy-D-manno-oct-2-ulosonate:lipid IVA 3-deoxy-D-manno-oct-2-ulosonate transferase, EC 2.4.99.12
   H(+) + (KDO)-lipid IVA + CMP ⇌ lipid IVA(4-) + CMP-3-deoxy-D-manno-octulosonate  (intracellular)
   Genes: NIDE3033 or MetaCyc_GI4U_2977_MONOMER

8. ATP:2,3,2',3'-tetrakis(3-hydroxytetradecanoyl)-D-glucosaminyl-beta-D-1,6-glucosaminyl-alpha-phosphate 4-O'-phosphotransferase, EC 2.7.1.130
   H(+) + lipid IVA(4-) + ADP ⇌ lipid A disaccharide + ATP  (intracellular)
   Genes: NIDE3032 or MetaCyc_GI4U_2976_MONOMER

9. UDP-2,3-bis(3-hydroxytetradecanoyl)glucosamine:2,3-bis-(3-hydroxytetradecanoyl)-alpha-D-glucosaminyl-1-phosphate 2,3-bis(3-hydroxytetradecanoyl)-glucosaminyltransferase, EC 2.4.1.182
   H(+) + lipid A disaccharide + UDP ⇌ UDP-2,3-bis(3-hydroxytetradecanoyl)-D-glucosamine(2-) + lipid X(2-)  (intracellular)
   Genes: NIDE3037 or MetaCyc_GI4U_2981_MONOMER

10. UDP-2,3-bis[(3R)-3-hydroxymyristoyl]-alpha-D-glucosamine 2,3-bis[(3R)-3-hydroxymyristoyl]-beta-D-glucosaminyl 1-phosphate phosphohydrolase, EC 3.6.1.54
   2 H(+) + lipid X(2-) + UMP(2-) ⇌ UDP-2,3-bis(3-hydroxytetradecanoyl)-D-glucosamine(2-) + H2O  (intracellular)

11. (3R)-3-hydroxymyristoyl-[acyl-carrier protein]:UDP-3-O-[(3R)-3-hydroxymyristoyl]-alpha-D-glucosamine N-acetyltransferase, EC 2.3.1.191
   UDP-2,3-bis(3-hydroxytetradecanoyl)-D-glucosamine(2-) + holo-[acyl-carrier protein] ⇌ (3R)-3-Hydroxytetradecanoyl-[acyl-carrier protein] + UDP-3-O-[(3R)-3-hydroxytetradecanoyl]-D-glucosamine(1-)  (intracellular)
   Genes: NIDE2646

12. (R)-3-Hydroxytetradecanoly-[acyl-carrier-protein]:UDP-N-acetyl-glucosamine 3-O-(3-hydroxytetradecanoyl)transferase, EC 2.3.1.129
   UDP-3-O-[(3R)-3-hydroxytetradecanoyl]-N-acetyl-alpha-D-glucosamine + holo-[acyl-carrier protein] ⇌ (3R)-3-Hydroxytetradecanoyl-[acyl-carrier protein] + UDP-N-acetyl-alpha-D-glucosamine(2-)  (intracellular)
   Genes: NIDE3040

13. UDP-3-O-[(3R)-3-hydroxymyristoyl]-N-acetylglucosamine amidohydrolase, EC 3.5.1.108
   H2O + UDP-3-O-[(3R)-3-hydroxytetradecanoyl]-N-acetyl-alpha-D-glucosamine ⇌ UDP-3-O-[(3R)-3-hydroxytetradecanoyl]-D-glucosamine(1-) + acetate  (intracellular)
   Genes: NIDE0164 or MetaCyc_GI4U_160_MONOMER

14. ATP:D-glycero-alpha-D-manno-heptose 7-phosphate 1-phosphotransferase, EC 2.7.1.168
   H(+) + D-glycero-alpha-D-manno-heptose 1,7-bisphosphate + ADP ⇌ ATP + D-glycero-alpha-D-manno-heptose 7-phosphate  (intracellular)
   Genes: NIDE2328 or NIDE3425

15. D-glycero-alpha-D-manno-heptose 7-phosphate aldose-ketose-isomerase, EC 5.3.1.28
   sedoheptulose 7-phosphate(2-) ⇌ D-glycero-alpha-D-manno-heptose 7-phosphate  (intracellular)
   Genes: NIDE4313

16. GTP:D-glycero-alpha-D-manno-heptose 1-phosphate guanylyltransferase, EC 2.7.7.71
   H(+) + D-glycero-alpha-D-manno-heptose 1-phosphate + GTP ⇌ diphosphate(3-) + GDP-D-glycero-alpha-D-manno-heptose  (intracellular)
   Genes: NIDE3423

17. D-glycero-beta-D-manno-heptose 1,7-bisphosphate 7-phosphohydrolase, EC 3.1.3.82
   D-glycero-beta-D-manno-heptose 1,7-bisphosphate + H2O ⇌ D-glycero-beta-D-manno-heptose 1-phosphate + phosphate  (intracellular)
   Genes: MetaCyc_GI4U_2975_MONOMER